Pathway: Purine metabolism - Staphylococcus epidermidis ATCC 12228
KEGG pathway sep00230
Organism: Staphylococcus epidermidis ATCC 12228 (Prokaryotes > Bacteria > Bacilli > Staphylococcus)
The steps and any description are KEGG's general ones. This genome's genes are matched to them by orthology.
Class: Metabolism > Nucleotide metabolism

De novo purine biosynthesis, PRPP + glutamine => IMP (module M00048, complete in this genome):
(1) 5-Phospho-alpha-D-ribose 1-diphosphate + L-Glutamine => 5-Phosphoribosylamine. 5-Phosphoribosylamine + Diphosphate + L-Glutamate <=> L-Glutamine + 5-Phospho-alpha-D-ribose 1-diphosphate + H2O (R01072, EC 2.4.2.14). Catalysed by amidophosphoribosyltransferase: SE_0768.
(2) 5-Phosphoribosylamine => 5'-Phosphoribosylglycinamide. ATP + 5-Phosphoribosylamine + Glycine <=> ADP + Orthophosphate + 5'-Phosphoribosylglycinamide (R04144, EC 6.3.4.13). Catalysed by phosphoribosylamine---glycine ligase: SE_0772.
(3) 5'-Phosphoribosylglycinamide => 5'-Phosphoribosyl-N-formylglycinamide. 10-Formyltetrahydrofolate + 5'-Phosphoribosylglycinamide <=> Tetrahydrofolate + 5'-Phosphoribosyl-N-formylglycinamide (R04325, EC 2.1.2.2). Catalysed by phosphoribosylglycinamide formyltransferase 1: SE_0770.
(4) 5'-Phosphoribosyl-N-formylglycinamide => 2-(Formamido)-N1-(5'-phosphoribosyl)acetamidine. ATP + 5'-Phosphoribosyl-N-formylglycinamide + L-Glutamine + H2O <=> ADP + Orthophosphate + 2-(Formamido)-N1-(5'-phosphoribosyl)acetamidine + L-Glutamate (R04463, EC 6.3.5.3). Catalysed by phosphoribosylformylglycinamidine synthase subunit PurS: SE_0765; phosphoribosylformylglycinamidine synthase subunit PurQ / glutaminase: SE_0766; phosphoribosylformylglycinamidine synthase subunit PurL: SE_0767.
(5) 2-(Formamido)-N1-(5'-phosphoribosyl)acetamidine => Aminoimidazole ribotide. ATP + 2-(Formamido)-N1-(5'-phosphoribosyl)acetamidine <=> ADP + Orthophosphate + Aminoimidazole ribotide (R04208, EC 6.3.3.1). Catalysed by phosphoribosylformylglycinamidine cyclo-ligase: SE_0769.
(6) Aminoimidazole ribotide => 5-Carboxyamino-1-(5-phospho-D-ribosyl)imidazole. ATP + Aminoimidazole ribotide + HCO3- <=> ADP + Orthophosphate + 5-Carboxyamino-1-(5-phospho-D-ribosyl)imidazole (R07404, EC 6.3.4.18). Catalysed by 5-(carboxyamino)imidazole ribonucleotide synthase: SE_0763.
(7) 5-Carboxyamino-1-(5-phospho-D-ribosyl)imidazole <=> 1-(5-Phospho-D-ribosyl)-5-amino-4-imidazolecarboxylate (R07405, EC 5.4.99.18). Catalysed by 5-(carboxyamino)imidazole ribonucleotide mutase: SE_0762.
(8) 1-(5-Phospho-D-ribosyl)-5-amino-4-imidazolecarboxylate <=> 1-(5'-Phosphoribosyl)-5-amino-4-(N-succinocarboxamide)-imidazole. ATP + 1-(5-Phospho-D-ribosyl)-5-amino-4-imidazolecarboxylate + L-Aspartate <=> ADP + Orthophosphate + 1-(5'-Phosphoribosyl)-5-amino-4-(N-succinocarboxamide)-imidazole (R04591, EC 6.3.2.6). Catalysed by phosphoribosylaminoimidazole-succinocarboxamide synthase: SE_0764.
(9) 1-(5'-Phosphoribosyl)-5-amino-4-(N-succinocarboxamide)-imidazole <=> 1-(5'-Phosphoribosyl)-5-amino-4-imidazolecarboxamide. 1-(5'-Phosphoribosyl)-5-amino-4-(N-succinocarboxamide)-imidazole <=> Fumarate + 1-(5'-Phosphoribosyl)-5-amino-4-imidazolecarboxamide (R04559, EC 4.3.2.2). Catalysed by adenylosuccinate lyase: SE_1593.
(10) 1-(5'-Phosphoribosyl)-5-amino-4-imidazolecarboxamide => 1-(5'-Phosphoribosyl)-5-formamido-4-imidazolecarboxamide. 10-Formyltetrahydrofolate + 1-(5'-Phosphoribosyl)-5-amino-4-imidazolecarboxamide <=> Tetrahydrofolate + 1-(5'-Phosphoribosyl)-5-formamido-4-imidazolecarboxamide (R04560, EC 2.1.2.3). Catalysed by phosphoribosylaminoimidazolecarboxamide formyltransferase / IMP cyclohydrolase: SE_0771.
(11) 1-(5'-Phosphoribosyl)-5-formamido-4-imidazolecarboxamide <=> IMP. IMP + H2O <=> 1-(5'-Phosphoribosyl)-5-formamido-4-imidazolecarboxamide (R01127, EC 3.5.4.10). Catalysed by phosphoribosylaminoimidazolecarboxamide formyltransferase / IMP cyclohydrolase: SE_0771.

Guanine ribonucleotide biosynthesis, IMP => GDP,GTP (module M00050, complete in this genome):
(1) IMP => Xanthosine 5'-phosphate. IMP + NAD+ + H2O <=> Xanthosine 5'-phosphate + NADH + H+ (R01130, EC 1.1.1.205). Catalysed by IMP dehydrogenase: SE_2348.
(2) Xanthosine 5'-phosphate => GMP. ATP + Xanthosine 5'-phosphate + Ammonia <=> AMP + Diphosphate + GMP (R01230, EC 6.3.5.2). Catalysed by GMP synthase (glutamine-hydrolysing): SE_2347. Alternatively: ATP + Xanthosine 5'-phosphate + L-Glutamine + H2O <=> AMP + Diphosphate + GMP + L-Glutamate (R01231, EC 6.3.5.2). Catalysed by GMP synthase (glutamine-hydrolysing): SE_2347.
(3) GMP <=> GDP. ATP + GMP <=> ADP + GDP (R00332, EC 2.7.4.8). Catalysed by guanylate kinase: SE_0885.
(4) GDP <=> GTP. ATP + GDP <=> ADP + GTP (R00330, EC 2.7.4.6). Catalysed by nucleoside-diphosphate kinase: SE_1156.

Adenine ribonucleotide biosynthesis, IMP => ADP,ATP (module M00049, complete in this genome):
(1) IMP => N6-(1,2-Dicarboxyethyl)-AMP. GTP + IMP + L-Aspartate <=> GDP + Orthophosphate + N6-(1,2-Dicarboxyethyl)-AMP (R01135, EC 6.3.4.4). Catalysed by adenylosuccinate synthase: SE_0016.
(2) N6-(1,2-Dicarboxyethyl)-AMP => AMP. N6-(1,2-Dicarboxyethyl)-AMP <=> Fumarate + AMP (R01083, EC 4.3.2.2). Catalysed by adenylosuccinate lyase: SE_1593.
(3) AMP <=> ADP. ATP + AMP <=> 2 ADP (R00127, EC 2.7.4.3). Catalysed by adenylate kinase: SE_1802.
(4) ADP <=> ATP. ATP + NDP <=> ADP + Nucleoside triphosphate (R00331, EC 2.7.4.6). Catalysed by nucleoside-diphosphate kinase: SE_1156.

Deoxyribonucleotide biosynthesis, ADP/GDP/CDP/UDP => dATP/dGTP/dCTP/dUTP (module M00053, complete in this genome):
(1) ADP => dADP. dADP + Thioredoxin disulfide + H2O <=> Thioredoxin + ADP (R02017, EC 1.17.4.1). Catalysed by ribonucleoside-diphosphate reductase alpha chain: SE_0513; ribonucleoside-diphosphate reductase beta chain: SE_0514.
(2) dADP <=> dATP. ATP + dADP <=> ADP + dATP (R01137, EC 2.7.4.6). Catalysed by nucleoside-diphosphate kinase: SE_1156.
(3) New starting compound: GDP => dGDP. dGDP + Thioredoxin disulfide + H2O <=> GDP + Thioredoxin (R02019, EC 1.17.4.1). Catalysed by ribonucleoside-diphosphate reductase alpha chain: SE_0513; ribonucleoside-diphosphate reductase beta chain: SE_0514.
(4) dGDP <=> dGTP. ATP + dGDP <=> ADP + dGTP (R01857, EC 2.7.4.6). Catalysed by nucleoside-diphosphate kinase: SE_1156.
(5) New starting compound: CDP => dCDP. dCDP + Thioredoxin disulfide + H2O <=> Thioredoxin + CDP (R02024, EC 1.17.4.1). Catalysed by ribonucleoside-diphosphate reductase alpha chain: SE_0513; ribonucleoside-diphosphate reductase beta chain: SE_0514.
(6) dCDP => dCTP. ATP + dCDP <=> ADP + dCTP (R02326, EC 2.7.4.6). Catalysed by nucleoside-diphosphate kinase: SE_1156.
(7) New starting compound: UDP => dUDP. dUDP + Thioredoxin disulfide + H2O <=> Thioredoxin + UDP (R02018, EC 1.17.4.1). Catalysed by ribonucleoside-diphosphate reductase alpha chain: SE_0513; ribonucleoside-diphosphate reductase beta chain: SE_0514.
(8) dUDP => dUTP. ATP + dUDP <=> ADP + dUTP (R02331, EC 2.7.4.6). Catalysed by nucleoside-diphosphate kinase: SE_1156.

Further reactions:
  Adenosine => Inosine. Adenosine + H2O <=> Inosine + Ammonia (R01560, EC 3.5.4.4). Catalysed by purine-nucleoside/S-methyl-5'-thioadenosine phosphorylase / adenosine deaminase: SE_0862.
  Inosine <=> Hypoxanthine. Inosine + Orthophosphate <=> Hypoxanthine + alpha-D-Ribose 1-phosphate (R01863, EC 2.4.2.1). Catalysed by purine-nucleoside phosphorylase: SE_1737; purine-nucleoside/S-methyl-5'-thioadenosine phosphorylase / adenosine deaminase: SE_0862.
  Guanosine <=> Guanine. Guanosine + Orthophosphate <=> Guanine + alpha-D-Ribose 1-phosphate (R02147, EC 2.4.2.1). Catalysed by purine-nucleoside phosphorylase: SE_1737; purine-nucleoside/S-methyl-5'-thioadenosine phosphorylase / adenosine deaminase: SE_0862.
  D-Ribose 5-phosphate => 5-Phospho-alpha-D-ribose 1-diphosphate. ATP + D-Ribose 5-phosphate <=> AMP + 5-Phospho-alpha-D-ribose 1-diphosphate (R01049, EC 2.7.6.1). Catalysed by ribose-phosphate pyrophosphokinase: SE_2283.
  1-(5'-Phosphoribosyl)-5-amino-4-imidazolecarboxamide <=> 5-Amino-4-imidazolecarboxyamide. 1-(5'-Phosphoribosyl)-5-amino-4-imidazolecarboxamide + Diphosphate <=> 5-Amino-4-imidazolecarboxyamide + 5-Phospho-alpha-D-ribose 1-diphosphate (R04378, EC 2.4.2.7). Catalysed by adenine phosphoribosyltransferase: SE_1317.
  Hypoxanthine => IMP. IMP + Diphosphate <=> Hypoxanthine + 5-Phospho-alpha-D-ribose 1-diphosphate (R01132, EC 2.4.2.8). Catalysed by hypoxanthine phosphoribosyltransferase: SE_2273.
  Adenine <=> Deoxyadenosine. Deoxyadenosine + Orthophosphate <=> Adenine + 2-Deoxy-D-ribose 1-phosphate (R02557, EC 2.4.2.1). Catalysed by purine-nucleoside phosphorylase: SE_1737.
  Deoxyadenosine => dAMP. ATP + Deoxyadenosine <=> ADP + dAMP (R02089, EC 2.7.1.76). Catalysed by deoxyadenosine/deoxycytidine kinase: SE_0325.
  dAMP <=> dADP. ATP + dAMP <=> ADP + dADP (R01547, EC 2.7.4.3). Catalysed by adenylate kinase: SE_1802.
  Deoxyinosine <=> Hypoxanthine. Deoxyinosine + Orthophosphate <=> Hypoxanthine + 2-Deoxy-D-ribose 1-phosphate (R02748, EC 2.4.2.1). Catalysed by purine-nucleoside phosphorylase: SE_1737.
  AMP <=> Adenine. AMP + Diphosphate <=> Adenine + 5-Phospho-alpha-D-ribose 1-diphosphate (R00190, EC 2.4.2.7). Catalysed by adenine phosphoribosyltransferase: SE_1317.
  Adenosine <=> Adenine. Adenosine + Orthophosphate <=> Adenine + alpha-D-Ribose 1-phosphate (R01561, EC 2.4.2.1). Catalysed by purine-nucleoside phosphorylase: SE_1737; purine-nucleoside/S-methyl-5'-thioadenosine phosphorylase / adenosine deaminase: SE_0862.
  Xanthine => Xanthosine 5'-phosphate. Xanthosine 5'-phosphate + Diphosphate <=> Xanthine + 5-Phospho-alpha-D-ribose 1-diphosphate (R02142, EC 2.4.2.22, 2.4.2.8). Catalysed by hypoxanthine phosphoribosyltransferase: SE_2273; xanthine phosphoribosyltransferase: SE_2350.
  Xanthosine <=> Xanthine. Xanthosine + Orthophosphate <=> Xanthine + alpha-D-Ribose 1-phosphate (R02297, EC 2.4.2.1). Catalysed by purine-nucleoside phosphorylase: SE_1737.
  Urea => HCO3- + Ammonia. Urea + 2 H2O <=> HCO3- + 2 Ammonia (R13420, EC 3.5.1.5). Catalysed by urease subunit alpha: SE_1863; urease subunit beta: SE_1862; urease subunit gamma: SE_1861.
  Carbamoyl phosphate => HCO3- + Ammonia. ATP + Ammonia + HCO3- <=> ADP + Carbamoyl phosphate + H2O (R00150, EC 2.7.2.2). Catalysed by carbamate kinase: SE_0102, SE_0228.
  ATP => dATP. ATP + Formate <=> dATP + CO2 + H2O (R11634, EC 1.1.98.6). Catalysed by ribonucleoside-triphosphate reductase (formate): SE_2172.
  GMP => IMP. IMP + Ammonia + NADP+ <=> GMP + NADPH + H+ (R01134, EC 1.7.1.7). Catalysed by GMP reductase: SE_1019.
  Guanine => GMP. GMP + Diphosphate <=> Guanine + 5-Phospho-alpha-D-ribose 1-diphosphate (R01229, EC 2.4.2.22, 2.4.2.8). Catalysed by hypoxanthine phosphoribosyltransferase: SE_2273; xanthine phosphoribosyltransferase: SE_2350.
  dGTP => dGMP. dGTP + H2O <=> dGMP + Diphosphate (R01855, EC 3.6.1.-). Catalysed by XTP/dITP diphosphohydrolase: SE_0844.
  Deoxyguanosine <=> dGMP. ATP + Deoxyguanosine <=> ADP + dGMP (R01967, EC 2.7.1.113). Catalysed by deoxyguanosine kinase: SE_0326.
  dGMP <=> dGDP. ATP + dGMP <=> ADP + dGDP (R02090, EC 2.7.4.8). Catalysed by guanylate kinase: SE_0885.
  N6-Succino-2-amino-2'-deoxyadenylate => dZMP. N6-Succino-2-amino-2'-deoxyadenylate <=> dZMP + Fumarate (R12851, EC 4.3.2.2). Catalysed by adenylosuccinate lyase: SE_1593.
  dZMP => dZDP. dZMP + ATP <=> dZDP + ADP (R12852, EC 2.7.4.8). Catalysed by guanylate kinase: SE_0885.
  dZDP => dZTP. dZDP + ATP <=> dZTP + ADP (R12853, EC 2.7.4.6). Catalysed by nucleoside-diphosphate kinase: SE_1156.
  Deoxyguanosine <=> Guanine. Deoxyguanosine + Orthophosphate <=> Guanine + 2-Deoxy-D-ribose 1-phosphate (R01969, EC 2.4.2.1). Catalysed by purine-nucleoside phosphorylase: SE_1737.
  GTP => Guanosine 3'-diphosphate 5'-triphosphate. ATP + GTP <=> AMP + Guanosine 3'-diphosphate 5'-triphosphate (R00429, EC 2.7.6.5). Catalysed by GTP diphosphokinase / guanosine-3',5'-bis(diphosphate) 3'-diphosphatase: SE_1315; GTP pyrophosphokinase: SE_2052, SE_0695.
  Guanosine 3'-diphosphate 5'-triphosphate <=> Guanosine 3',5'-bis(diphosphate). Guanosine 3'-diphosphate 5'-triphosphate + H2O <=> Guanosine 3',5'-bis(diphosphate) + Orthophosphate (R03409, EC 3.6.1.11, 3.6.1.40). Catalysed by exopolyphosphatase / guanosine-5'-triphosphate,3'-diphosphate pyrophosphatase: SE_2033.
  Guanosine 3',5'-bis(diphosphate) <=> GDP. Guanosine 3',5'-bis(diphosphate) + H2O <=> GDP + Diphosphate (R00336, EC 3.1.7.2). Catalysed by GTP diphosphokinase / guanosine-3',5'-bis(diphosphate) 3'-diphosphatase: SE_1315.
  GTP => dGTP. GTP + Formate <=> dGTP + CO2 + H2O (R11633, EC 1.1.98.6). Catalysed by ribonucleoside-triphosphate reductase (formate): SE_2172.
  IDP <=> ITP. ATP + IDP <=> ADP + ITP (R00722, EC 2.7.4.6). Catalysed by nucleoside-diphosphate kinase: SE_1156.
  ITP => IMP. ITP + H2O <=> IMP + Diphosphate (R00720, EC 3.6.1.66). Catalysed by XTP/dITP diphosphohydrolase: SE_0844.
  ADP-ribose => D-Ribose 5-phosphate. ADP-ribose + H2O <=> AMP + D-Ribose 5-phosphate (R01054, EC 3.6.1.13, 3.6.1.-). Catalysed by ADP-ribose diphosphatase: SE_1183.
  alpha-D-Ribose 1-phosphate <=> D-Ribose 5-phosphate (R01057, EC 5.4.2.2, 5.4.2.7). Catalysed by phosphoglucomutase: SE_2042; phosphopentomutase: SE_1734.
  XTP => Xanthosine 5'-phosphate. XTP + H2O <=> Xanthosine 5'-phosphate + Diphosphate (R02720, EC 3.6.1.66). Catalysed by XTP/dITP diphosphohydrolase: SE_0844.
  dIDP <=> dITP. ATP + dIDP <=> ADP + dITP (R03530, EC 2.7.4.6). Catalysed by nucleoside-diphosphate kinase: SE_1156.
  dITP => 2'-Deoxyinosine 5'-phosphate. dITP + H2O <=> 2'-Deoxyinosine 5'-phosphate + Diphosphate (R03531, EC 3.6.1.66). Catalysed by XTP/dITP diphosphohydrolase: SE_0844.
  2',3'-Cyclic AMP => 3'-AMP. 2',3'-Cyclic AMP + H2O <=> 3'-AMP (R03537, EC 3.1.4.16). Catalysed by 2',3'-cyclic-nucleotide 2'-phosphodiesterase / 3'-nucleotidase: SE_2258; 2',3'-cyclic-nucleotide 2'-phosphodiesterase: SE_0966.
  3'-AMP => Adenosine. 3'-AMP + H2O <=> Adenosine + Orthophosphate (R01562, EC 3.1.3.6). Catalysed by 2',3'-cyclic-nucleotide 2'-phosphodiesterase / 3'-nucleotidase: SE_2258.
  2',3'-Cyclic GMP => Guanosine 3'-phosphate. 2',3'-Cyclic GMP + H2O <=> Guanosine 3'-phosphate (R05135, EC 3.1.4.16). Catalysed by 2',3'-cyclic-nucleotide 2'-phosphodiesterase / 3'-nucleotidase: SE_2258; 2',3'-cyclic-nucleotide 2'-phosphodiesterase: SE_0966.
  Guanosine 3'-phosphate => Guanosine. Guanosine 3'-phosphate + H2O <=> Guanosine + Orthophosphate (R02148, EC 3.1.3.6). Catalysed by 2',3'-cyclic-nucleotide 2'-phosphodiesterase / 3'-nucleotidase: SE_2258.
  Sulfate => Adenylyl sulfate. ATP + Sulfate <=> Diphosphate + Adenylyl sulfate (R00529, EC 2.7.7.4). Catalysed by sulfate adenylyltransferase: SE_2175.
  Adenylyl sulfate => 3'-Phosphoadenylyl sulfate. ATP + Adenylyl sulfate <=> ADP + 3'-Phosphoadenylyl sulfate (R00509, EC 2.7.1.25). Catalysed by adenylylsulfate kinase: SE_2174.

Modules complete in this genome:
  De novo purine biosynthesis, PRPP + glutamine => IMP (M00048)
  Adenine ribonucleotide biosynthesis, IMP => ADP,ATP (M00049)
  Guanine ribonucleotide biosynthesis, IMP => GDP,GTP (M00050)
  Deoxyribonucleotide biosynthesis, ADP/GDP/CDP/UDP => dATP/dGTP/dCTP/dUTP (M00053)
  PRPP biosynthesis, ribose-5P => PRPP (M00005)
